One subsystem of EMBL GEMs Lysinibacillus sphaericus LMG 22257, a genome-scale metabolic model of Lysinibacillus sphaericus LMG 22257: 12 reactions and 17 genes.
The model file names no subsystems; reactions are grouped by the subsystem or pathway that their identifiers have in BiGG, VMH, KEGG or MetaCyc, so a group may be only a fragment of its pathway.

1. Oxoglutarate dehydrogenase (dihydrolipoamide S-succinyltransferase), EC 2.3.1.61
   Coenzyme A + S Succinyldihydrolipoamide → Succinyl-CoA + Dihydrolipoamide  (cytosol)
   Genes: WP_075527836.1

2. Succinyl-CoA synthetase (ADP-forming), EC 6.2.1.5
   ATP + Coenzyme A + Succinate ⇌ ADP + Phosphate + Succinyl-CoA  (cytosol)
   Genes: WP_075528436.1 and WP_075528437.1

3. Fumarase, EC 4.2.1.2
   Fumarate + H2O ⇌ L-Malate  (cytosol)
   Genes: WP_075526710.1

4. Malate dehydrogenase, EC 1.1.1.37
   L-Malate + Nicotinamide adenine dinucleotide ⇌ H+ + Nicotinamide adenine dinucleotide - reduced + Oxaloacetate  (cytosol)
   Genes: WP_075527367.1

5. Citrate synthase, EC 2.3.3.3
   Acetyl-CoA + H2O + Oxaloacetate → Citrate + Coenzyme A + H+  (cytosol)
   Genes: WP_075527365.1

6. Aconitase, EC 4.2.1.3
   Citrate ⇌ Isocitrate  (cytosol)
   Genes: WP_075527908.1 or (WP_075527543.1 and WP_075527544.1)

7. Isocitrate dehydrogenase (NADP), EC 1.1.1.42
   Isocitrate + Nicotinamide adenine dinucleotide phosphate ⇌ 2-Oxoglutarate + CO2 + Nicotinamide adenine dinucleotide phosphate - reduced  (cytosol)
   Genes: WP_075527366.1

8. 2-Oxogluterate dehydrogenase, EC 2.3.1.61
   2-Oxoglutarate + Coenzyme A + Nicotinamide adenine dinucleotide → CO2 + Nicotinamide adenine dinucleotide - reduced + Succinyl-CoA  (cytosol)
   Genes: WP_075527835.1 and WP_075527836.1 and WP_075528555.1

9. 2 oxoglutarate decarboxylase, EC 4.1.1.71
   2-Oxoglutarate + H+ → CO2 + Succinic semialdehyde  (cytosol)
   Genes: WP_075527150.1

10. Malate dehydrogenase (ubiquinone 8 as acceptor)
   L-Malate + Ubiquinone-8 → Oxaloacetate + Ubiquinol-8  (cytosol)
   Genes: WP_075526918.1

11. Malate dehydrogenase (menaquinone 8 as acceptor)
   L-Malate + Menaquinone 8 → Menaquinol 8 + Oxaloacetate  (cytosol)
   Genes: WP_075526918.1

12. Succinate dehydrogenase, EC 1.3.5.1
   Flavin adenine dinucleotide reduced + Fumarate → Flavin adenine dinucleotide oxidized + Succinate  (cytosol)
   Genes: WP_075527435.1 and WP_075527436.1 and WP_075527437.1

Genes: WP_075527908.1, WP_075527543.1, WP_075527544.1, WP_075527836.1, WP_075527835.1, WP_075528555.1, WP_075527365.1, WP_075526710.1, WP_075527366.1, WP_075527367.1, WP_075526918.1, WP_075527150.1, WP_075527435.1, WP_075527436.1, WP_075527437.1, WP_075528436.1, WP_075528437.1

Subsystem: Citric Acid Cycle